One subsystem of blankName (saracardoso/Metabolic_Models), a genome-scale metabolic model of Homo sapiens: 29 reactions and 61 genes.

1. MAR02439, EC 1.13.11.45
   linoleate + O2 -> 11-HpODE  (cytosol)
   Evidence: PMID 11686005

2. MAR02440, EC 1.13.11.12, 1.13.11.33
   linoleate + O2 -> 13(S)-HPODE  (cytosol)
   Genes: ALOX15 or ALOX15B Closed in the default model.

3. MAR02441, EC 1.11.1.9
   13(S)-HPODE + H+ + NADPH -> 13(S)-HODE + H2O + NADP+  (cytosol)
   Genes: GPX7 or PRDX6 or GPX8 or GPX4 or GPX2 or GPX6 or GPX3 or GPX5 or GPX1

4. MAR02442
   13(S)-HPODE + H2O <-> 4-hydroperoxy-2-nonenal + nonanoic acid  (cytosol)
   Evidence: PMID 11408659, 11686005

5. MAR02453
   4-hydroperoxy-2-nonenal <-> 4-oxo-2-nonenal + H2O  (cytosol)
   Evidence: PMID 11408659, 11686005

6. MAR02451
   1-hydroperoxy-8-carboxyoctyl-3,4-epoxynon-(2E)-enyl-ether <-> 4-oxo-2-nonenal + azelaic acid + 3 H+  (cytosol)
   Evidence: PMID 11686005, 11408659

7. MAR02452
   1-hydroperoxy-8-carboxyoctyl-3,4-epoxynon-(2E)-enyl-ether <-> 3,4-epoxynonanal + azelaic acid + H+  (cytosol)
   Evidence: PMID 11686005, 11408659

8. MAR02454
   3,4-epoxynonanal <-> 4-hydroxy-2-nonenal  (cytosol)
   Evidence: PMID 11686005, 11408659

9. MAR02443
   13(S)-HPODE + ferricytochrome C + H+ <-> 13-oxy-radical-octadecadienoate + ferrocytochrome C + H2O  (cytosol)

10. MAR02445
   12,13-epoxylinoleic acid-radical <-> 13-oxy-radical-octadecadienoate  (cytosol)
   Evidence: PMID 11742529

11. MAR02447
   12,13-epoxy-9-alkoxy-(10E)-octadecenoate + ferricytochrome C + H2O <-> 12,13-epoxy-9-hydroperoxy-(10E)-octadecenoate + ferrocytochrome C + H+  (cytosol)

12. MAR02446
   12,13-epoxy-9-hydroperoxy-(10E)-octadecenoate + monodehydroascorbate <-> 12,13-epoxylinoleic acid-radical + ascorbate + O2  (cytosol)
   Evidence: PMID 11742529

13. MAR02455, EC 1.14.14.1
   H+ + linoleate + NADPH + O2 -> 9(10)-EpOME + H2O + NADP+  (cytosol)
   Genes: CYP3A43 or CYP2D6 or CYP3A5 or CYP2C18 or CYP2E1 or CYP2J2 or CYP19A1 or CYP1B1 or CYP2C9 or CYP2C8 or CYP1A1 or CYP1A2 or CYP4B1 or CYP2U1 or CYP3A4 or CYP3A7 or CYP2C19 or CYP2S1 or CYP4F11 or CYP4Z1 or CYP4F12 or CYP4X1 or CYP4F8 or CYP2B6 or CYP2F1 or CYP2A13 or CYP2A7 or CYP2A6 Closed in the default model.

14. MAR02459, EC 3.3.2.9, 3.3.2.10
   9(10)-EpOME + H2O <-> 9,10-hydroxyoctadec-12(Z)-enoate  (cytosol)
   Genes: EPHX2 or EPHX1
   Evidence: PMID 10933884

15. MAR02463, EC 2.4.1.17
   10-hydroxy-octadec-(12Z)-enoate-9-beta-D-glucuronide + H+ + UDP <-> 9,10-hydroxyoctadec-12(Z)-enoate + UDP-glucuronate  (cytosol)
   Genes: UGT2B10 or UGT2A3 or UGT2B28 or UGT3A1 or UGT2B4 or UGT1A6 or UGT3A2 or UGT2B7 or UGT2A1 or UGT2B15 or UGT2B17 or UGT2B11 or UGT1A5 or UGT1A9 or UGT1A1 or UGT1A8 or UGT1A10 or UGT1A3 or UGT1A7 or UGT1A4
   Evidence: PMID 10933884

16. MAR02467, EC 2.4.1.17
   12,13-hydroxyoctadec-9(z)-enoate + UDP-glucuronate <-> 12-hydroxy-13-O-D-glucuronoside-octadec-(9Z)-enoate + H+ + UDP  (cytosol)
   Genes: UGT2B10 or UGT2A3 or UGT2B28 or UGT3A1 or UGT2B4 or UGT1A6 or UGT3A2 or UGT2B7 or UGT2A1 or UGT2B15 or UGT2B17 or UGT2B11 or UGT1A5 or UGT1A9 or UGT1A1 or UGT1A8 or UGT1A10 or UGT1A3 or UGT1A7 or UGT1A4
   Evidence: PMID 10933884

17. MAR02469, EC 2.4.1.17
   12,13-hydroxyoctadec-9(z)-enoate + UDP-glucuronate <-> 12-O-D-glucuronoside-13-hydroxyoctadec-(9Z)-enoate + H+ + UDP  (cytosol)
   Genes: UGT2B10 or UGT2A3 or UGT2B28 or UGT3A1 or UGT2B4 or UGT1A6 or UGT3A2 or UGT2B7 or UGT2A1 or UGT2B15 or UGT2B17 or UGT2B11 or UGT1A5 or UGT1A9 or UGT1A1 or UGT1A8 or UGT1A10 or UGT1A3 or UGT1A7 or UGT1A4
   Evidence: PMID 10933884

18. MAR02456, EC 1.14.14.1
   H+ + linoleate + NADPH + O2 -> 9(10)-EpOME + H2O + NADP+  (endoplasmic reticulum)
   Genes: CYP3A43 or CYP2D6 or CYP3A5 or CYP2C18 or CYP2E1 or CYP2J2 or CYP19A1 or CYP1B1 or CYP2C9 or CYP2C8 or CYP1A1 or CYP1A2 or CYP4B1 or CYP2U1 or CYP3A4 or CYP3A7 or CYP2C19 or CYP2S1 or CYP4F11 or CYP4Z1 or CYP4F12 or CYP4X1 or CYP4F8 or CYP2B6 or CYP2F1 or CYP2A13 or CYP2A7 or CYP2A6

19. MAR02460, EC 3.3.2.9, 3.3.2.10
   9(10)-EpOME + H2O <-> 9,10-hydroxyoctadec-12(Z)-enoate  (endoplasmic reticulum)
   Genes: EPHX2 or EPHX1
   Evidence: PMID 10933884

20. MAR02464, EC 2.4.1.17
   9,10-hydroxyoctadec-12(Z)-enoate + UDP-glucuronate -> 10-hydroxy-octadec-(12Z)-enoate-9-beta-D-glucuronide + H+ + UDP  (endoplasmic reticulum)
   Genes: UGT2B10 or UGT2A3 or UGT2B28 or UGT3A1 or UGT2B4 or UGT1A6 or UGT3A2 or UGT2B7 or UGT2A1 or UGT2B15 or UGT2B17 or UGT2B11 or UGT1A5 or UGT1A9 or UGT1A1 or UGT1A8 or UGT1A10 or UGT1A3 or UGT1A7 or UGT1A4
   Evidence: PMID 10933884

21. MAR02457, EC 1.14.14.1
   H+ + linoleate + NADPH + O2 -> 12(13)-EpOME + H2O + NADP+  (cytosol)
   Genes: CYP3A43 or CYP2D6 or CYP3A5 or CYP2C18 or CYP2E1 or CYP2J2 or CYP19A1 or CYP1B1 or CYP2C9 or CYP2C8 or CYP1A1 or CYP1A2 or CYP4B1 or CYP2U1 or CYP3A4 or CYP3A7 or CYP2C19 or CYP2S1 or CYP4F11 or CYP4Z1 or CYP4F12 or CYP4X1 or CYP4F8 or CYP2B6 or CYP2F1 or CYP2A13 or CYP2A7 or CYP2A6 Closed in the default model.

22. MAR02465, EC 3.3.2.9, 3.3.2.10
   12(13)-EpOME + H2O <-> 12,13-hydroxyoctadec-9(z)-enoate  (cytosol)
   Genes: EPHX2 or EPHX1
   Evidence: PMID 10933884

23. MAR02458, EC 1.14.14.1
   H+ + linoleate + NADPH + O2 -> 12(13)-EpOME + H2O + NADP+  (endoplasmic reticulum)
   Genes: CYP3A43 or CYP2D6 or CYP3A5 or CYP2C18 or CYP2E1 or CYP2J2 or CYP19A1 or CYP1B1 or CYP2C9 or CYP2C8 or CYP1A1 or CYP1A2 or CYP4B1 or CYP2U1 or CYP3A4 or CYP3A7 or CYP2C19 or CYP2S1 or CYP4F11 or CYP4Z1 or CYP4F12 or CYP4X1 or CYP4F8 or CYP2B6 or CYP2F1 or CYP2A13 or CYP2A7 or CYP2A6

24. MAR02466, EC 3.3.2.9, 3.3.2.10
   12(13)-EpOME + H2O <-> 12,13-hydroxyoctadec-9(z)-enoate  (endoplasmic reticulum)
   Genes: EPHX2 or EPHX1
   Evidence: PMID 10933884

25. MAR02468, EC 2.4.1.17
   12,13-hydroxyoctadec-9(z)-enoate + UDP-glucuronate -> 12-hydroxy-13-O-D-glucuronoside-octadec-(9Z)-enoate + H+ + UDP  (endoplasmic reticulum)
   Genes: UGT2B10 or UGT2A3 or UGT2B28 or UGT3A1 or UGT2B4 or UGT1A6 or UGT3A2 or UGT2B7 or UGT2A1 or UGT2B15 or UGT2B17 or UGT2B11 or UGT1A5 or UGT1A9 or UGT1A1 or UGT1A8 or UGT1A10 or UGT1A3 or UGT1A7 or UGT1A4
   Evidence: PMID 10933884

26. MAR02470, EC 2.4.1.17
   12,13-hydroxyoctadec-9(z)-enoate + UDP-glucuronate -> 12-O-D-glucuronoside-13-hydroxyoctadec-(9Z)-enoate + H+ + UDP  (endoplasmic reticulum)
   Genes: UGT2B10 or UGT2A3 or UGT2B28 or UGT3A1 or UGT2B4 or UGT1A6 or UGT3A2 or UGT2B7 or UGT2A1 or UGT2B15 or UGT2B17 or UGT2B11 or UGT1A5 or UGT1A9 or UGT1A1 or UGT1A8 or UGT1A10 or UGT1A3 or UGT1A7 or UGT1A4
   Evidence: PMID 10933884

27. MAR02449
   12,13-epoxy-9-alkoxy-(10E)-octadecenoate + H2O -> 9,10-12,13-diepoxy-octadecanoate + hydroxide  (cytosol)
   Evidence: PMID 11686005, 11408659

28. MAR02450
   9,10-12,13-diepoxy-octadecanoate + O2 -> 1-hydroperoxy-8-carboxyoctyl-3,4-epoxynon-(2E)-enyl-ether  (cytosol)
   Evidence: PMID 11686005, 11408659

29. RE3410C, EC 4.2.1.17
   9,10-12,13-diepoxy-octadecanoate -> 12,13-epoxy-9-alkoxy-(10E)-octadecenoate + H+  (cytosol)
   Evidence: PMID 11408659, 11686005 Closed in the default model.

Subsystem: Linoleate metabolism